Galactose metabolism in an organism that the file does not name
Subsystem of halo_metacyc_kegg (Halo-GEM), a genome-scale metabolic model of an organism that the file does not name. It holds 3 reactions and 4 genes.

- sucrose + H2O <=> D-Glucose + D-Fructose in the system. sucrose glucohydrolase (EC 3.2.1.10, 3.2.1.20, 3.2.1.26, 3.2.1.48), encoded by TD01GL001415 or TD01GL001422.
- D-Galactose + NADP+ <=> D-galactono-1,4-lactone + NADPH + H+ in the system. D-Galactose:NADP+ 1-oxidoreductase (EC 1.1.1.48, 1.1.1.120), encoded by TD01GL002084.
- alpha-D-glucopyranose + ATP <=> ADP + alpha-D-glucose 6-phosphate in the system. ATP:alpha-D-glucose 6-phosphotransferase (EC 2.7.1.1, 2.7.1.2), encoded by TD01GL001443.